One subsystem of GCA_025148125.1 (dienerlab/2026_strain_course), a genome-scale metabolic model of an organism or community that the file does not name: 3 reactions and 9 genes.

- H2O + ATP -> Phosphate + H+ + ADP in the cytosol. ATP phosphohydrolase (protein-secreting) (EC 7.1.2.2), encoded by CP102267_1_263 or CP102267_1_3550 or CP102267_1_4067 or CP102267_1_2250 or CP102267_1_2253 or CP102267_1_3709 or CP102267_1_520 or CP102267_1_545. KEGG R00086; MetaNetX MNXR96131.
- NH3 + ATP + UTP -> Phosphate + 2 H+ + ADP + CTP in the cytosol. UTP:ammonia ligase(ADP-forming) (EC 6.3.4.2), encoded by CP102267_1_1297. KEGG R00571; MetaNetX MNXR96944.
- H2O + ATP + L-Glutamine + UTP -> Phosphate + 2 H+ + ADP + L-Glutamate + CTP in the cytosol. UTP:L-glutamine amido-ligase (ADP-forming) (EC 6.3.4.2), encoded by CP102267_1_1297. KEGG R00573; MetaNetX MNXR96945.

Genes: CP102267_1_263, CP102267_1_3550, CP102267_1_4067, CP102267_1_2250, CP102267_1_2253, CP102267_1_3709, CP102267_1_520, CP102267_1_545, CP102267_1_1297

Subsystem: UTP and CTP dephosphorylation II